One subsystem of GCF_000154205.1_ASM15420v1_genomic (zimmmermann-kogadeeva-group/GEMsembler), a genome-scale metabolic model of an organism or community that the file does not name: 13 reactions and 7 genes.

1. quinone reductase, EC 7.1.1.2, 1.6.5.3
   H+ + NADH + Menaquinone 7 -> NAD + mql7  (cytosol)
   Genes: (NZ_DS362220.1_236800_238491 or NZ_DS362220.1_238810_240018 or NZ_DS362220.1_235216_235668) and NZ_DS362220.1_232400_233935 and NZ_DS362220.1_234172_235143 and NZ_DS362237.1_35938_37212

2. NADH:ubiquinone oxidoreductase, EC 7.1.1.2, 1.6.5.3
   H+ + NADH + Q -> NAD + QH2  (cytosol)
   Genes: (NZ_DS362220.1_236800_238491 or NZ_DS362220.1_238810_240018 or NZ_DS362220.1_235216_235668 or NZ_DS362220.1_234151_235119) and NZ_DS362220.1_232400_233935 and NZ_DS362237.1_35938_37212

3. NADH dehydrogenase (ubiquinone-8 & 3 protons) (periplasm), EC 7.1.1.2, 1.6.5.3
   5 H+ [cytosol] + NADH [cytosol] + Ubiquinone-8 [cytosol] <-> NAD [cytosol] + 4 H+ [extracellular space] + Ubiquinol-8 [cytosol]
   Genes: (NZ_DS362220.1_236800_238491 or NZ_DS362220.1_238810_240018 or NZ_DS362220.1_235216_235668) and NZ_DS362220.1_232400_233935 and NZ_DS362220.1_234172_235143 and NZ_DS362237.1_35938_37212

4. dihydronicotinamide adenine dinucleotide-coenzyme Q reductase, EC 7.1.1.2, 1.6.5.3
   H+ + NADH + Ubiquinone-8 -> NAD + Ubiquinol-8  (cytosol)
   Genes: (NZ_DS362220.1_236800_238491 or NZ_DS362220.1_238810_240018 or NZ_DS362220.1_235216_235668) and NZ_DS362220.1_232400_233935 and NZ_DS362220.1_234172_235143 and NZ_DS362237.1_35938_37212

5. Complex I dehydrogenase, EC 7.1.1.2, 1.6.5.3
   H+ + NADH + Ubiquinone-6 -> NAD + Ubiquinol-6  (cytosol)
   Genes: (NZ_DS362220.1_236800_238491 or NZ_DS362220.1_238810_240018 or NZ_DS362220.1_235216_235668) and NZ_DS362220.1_232400_233935 and NZ_DS362220.1_234172_235143 and NZ_DS362237.1_35938_37212

6. NADH dehydrogenase (menaquinone-7 & 4 protons), EC 7.1.1.2, 1.6.5.3
   5 H+ [cytosol] + NADH [cytosol] + Menaquinone 7 [cytosol] -> NAD [cytosol] + 4 H+ [extracellular space] + mql7 [cytosol]
   Genes: (NZ_DS362220.1_236800_238491 or NZ_DS362220.1_238810_240018 or NZ_DS362220.1_235216_235668) and NZ_DS362220.1_232400_233935 and NZ_DS362220.1_234172_235143 and NZ_DS362237.1_35938_37212

7. NADH dehydrogenase (methylmenaquinone-7 & 4 protons), EC 7.1.1.2, 1.6.5.3
   5 H+ [cytosol] + NADH [cytosol] + methylmenaquinone 7 [cytosol] <-> NAD [cytosol] + 4 H+ [extracellular space] + methymenaquinol 7 [cytosol]
   Genes: (NZ_DS362220.1_236800_238491 or NZ_DS362220.1_238810_240018 or NZ_DS362220.1_235216_235668) and NZ_DS362220.1_232400_233935 and NZ_DS362220.1_234172_235143 and NZ_DS362237.1_35938_37212

8. NADH dehydrogenase (menaquinone-8 & 0 protons), EC 7.1.1.2, 1.6.5.3
   H+ + NADH + Menaquinone 8 -> NAD + Menaquinol 8  (cytosol)
   Genes: (NZ_DS362220.1_236800_238491 or NZ_DS362220.1_238810_240018 or NZ_DS362220.1_235216_235668) and NZ_DS362220.1_232400_233935 and NZ_DS362220.1_234172_235143 and NZ_DS362237.1_35938_37212

9. NADH dehydrogenase (menaquinone-8 & 3 protons) (periplasm), EC 7.1.1.2, 1.6.5.3
   NAD [cytosol] + 3 H+ [extracellular space] + Menaquinol 8 [cytosol] -> 4 H+ [cytosol] + NADH [cytosol] + Menaquinone 8 [cytosol]
   Genes: (NZ_DS362220.1_236800_238491 or NZ_DS362220.1_238810_240018 or NZ_DS362220.1_235216_235668) and NZ_DS362220.1_232400_233935 and NZ_DS362220.1_234172_235143 and NZ_DS362237.1_35938_37212

10. NADH dehydrogenase (menaquinone-8 & 2 protons), EC 7.1.1.2, 1.6.5.3
   3 H+ [cytosol] + NADH [cytosol] + Menaquinone 8 [cytosol] -> NAD [cytosol] + 2 H+ [extracellular space] + Menaquinol 8 [cytosol]
   Genes: (NZ_DS362220.1_236800_238491 or NZ_DS362220.1_238810_240018 or NZ_DS362220.1_235216_235668) and NZ_DS362220.1_232400_233935 and NZ_DS362220.1_234172_235143 and NZ_DS362237.1_35938_37212

11. NADH dehydrogenase (demethylmenaquinone-8 & 3 protons) (periplasm), EC 7.1.1.2, 1.6.5.3
   NAD [cytosol] + 3 H+ [extracellular space] + 2-Demethylmenaquinol 8 [cytosol] -> 4 H+ [cytosol] + NADH [cytosol] + 2-Demethylmenaquinone 8 [cytosol]
   Genes: (NZ_DS362220.1_236800_238491 or NZ_DS362220.1_238810_240018 or NZ_DS362220.1_235216_235668) and NZ_DS362220.1_232400_233935 and NZ_DS362220.1_234172_235143 and NZ_DS362237.1_35938_37212

12. quinone reductase, EC 7.1.1.2, 1.6.5.3
   H+ + NADH + 2-Demethylmenaquinone 8 -> NAD + 2-Demethylmenaquinol 8  (cytosol)
   Genes: (NZ_DS362220.1_236800_238491 or NZ_DS362220.1_238810_240018 or NZ_DS362220.1_235216_235668) and NZ_DS362220.1_232400_233935 and NZ_DS362220.1_234172_235143 and NZ_DS362237.1_35938_37212

13. NADH dehydrogenase (demethylmenaquinone-8 & 2.8 protons), EC 7.1.1.2, 1.6.5.3
   3.8 H+ [cytosol] + NADH [cytosol] + 2-Demethylmenaquinone 8 [cytosol] -> NAD [cytosol] + 2.8 H+ [extracellular space] + 2-Demethylmenaquinol 8 [cytosol]
   Genes: (NZ_DS362220.1_236800_238491 or NZ_DS362220.1_238810_240018 or NZ_DS362220.1_235216_235668) and NZ_DS362220.1_232400_233935 and NZ_DS362220.1_234172_235143 and NZ_DS362237.1_35938_37212

Subsystem: NADH to cytochrome bo oxidase electron transfer I